A KEGG organism pathway
Organism: Salinibacter ruber M8 (Prokaryotes > Bacteria > Rhodothermota > Salinibacter)
Genes are placed on KEGG's reference pathway by orthology. The organism may not use every step.

Reactions:
- UDP-N-acetyl-alpha-D-glucosamine => UDP-N-acetyl-3-(1-carboxyvinyl)-D-glucosamine. Phosphoenolpyruvate + UDP-N-acetyl-alpha-D-glucosamine <=> UDP-N-acetyl-3-(1-carboxyvinyl)-D-glucosamine + Orthophosphate (R00660, EC 2.5.1.7). Catalysed by UDP-N-acetylglucosamine 1-carboxyvinyltransferase: murA (SRM_02067).
- UDP-N-acetyl-3-(1-carboxyvinyl)-D-glucosamine => UDP-N-acetylmuramate. UDP-N-acetylmuramate + NAD+ <=> UDP-N-acetyl-3-(1-carboxyvinyl)-D-glucosamine + NADH + H+ (R03191, EC 1.3.1.98). Catalysed by UDP-N-acetylmuramate dehydrogenase: murB (SRM_02408).
- UDP-N-acetylmuramate => UDP-N-acetylmuramoyl-L-alanine. ATP + UDP-N-acetylmuramate + L-Alanine <=> ADP + Orthophosphate + UDP-N-acetylmuramoyl-L-alanine (R03193, EC 6.3.2.8). Catalysed by UDP-N-acetylmuramate--alanine ligase: murC (SRM_00646).
- UDP-N-acetylmuramoyl-L-alanine => UDP-N-acetylmuramoyl-L-alanyl-D-glutamate. ATP + UDP-N-acetylmuramoyl-L-alanine + D-Glutamate <=> ADP + Orthophosphate + UDP-N-acetylmuramoyl-L-alanyl-D-glutamate (R02783, EC 6.3.2.9). Catalysed by UDP-N-acetylmuramoylalanine--D-glutamate ligase: murD (SRM_00644).
- UDP-N-acetylmuramoyl-L-alanyl-gamma-D-glutamyl-L-lysine + D-Alanyl-D-alanine => UDPMurNAc(oyl-L-Ala-D-gamma-Glu-L-Lys-D-Ala-D-Ala). ATP + UDP-N-acetylmuramoyl-L-alanyl-gamma-D-glutamyl-L-lysine + D-Alanyl-D-alanine <=> ADP + Orthophosphate + UDPMurNAc(oyl-L-Ala-D-gamma-Glu-L-Lys-D-Ala-D-Ala) (R04573, EC 6.3.2.10). Catalysed by UDP-N-acetylmuramoyl-tripeptide--D-alanyl-D-alanine ligase: murF (SRM_02563).
- UDPMurNAc(oyl-L-Ala-D-gamma-Glu-L-Lys-D-Ala-D-Ala) + di-trans,poly-cis-Undecaprenyl phosphate => MurAc(oyl-L-Ala-D-gamma-Glu-L-Lys-D-Ala-D-Ala)-diphospho-undecaprenol. UDPMurNAc(oyl-L-Ala-D-gamma-Glu-L-Lys-D-Ala-D-Ala) + di-trans,poly-cis-Undecaprenyl phosphate <=> UMP + MurAc(oyl-L-Ala-D-gamma-Glu-L-Lys-D-Ala-D-Ala)-diphospho-undecaprenol (R05629, EC 2.7.8.13). Catalysed by phospho-N-acetylmuramoyl-pentapeptide-transferase: mraY (SRM_00643).
- UDP-N-acetylmuramoyl-L-alanyl-D-glutamate => UDP-N-acetylmuramoyl-L-alanyl-gamma-D-glutamyl-meso-2,6-diaminopimelate. ATP + UDP-N-acetylmuramoyl-L-alanyl-D-glutamate + meso-2,6-Diaminoheptanedioate <=> ADP + Orthophosphate + UDP-N-acetylmuramoyl-L-alanyl-gamma-D-glutamyl-meso-2,6-diaminopimelate (R02788, EC 6.3.2.13). Catalysed by UDP-N-acetylmuramoyl-L-alanyl-D-glutamate--2,6-diaminopimelate ligase: murE (SRM_00642).
- UDP-N-acetylmuramoyl-L-alanyl-gamma-D-glutamyl-meso-2,6-diaminopimelate + D-Alanyl-D-alanine => UDP-N-acetylmuramoyl-L-alanyl-D-glutamyl-6-carboxy-L-lysyl-D-alanyl-D-alanine. ATP + UDP-N-acetylmuramoyl-L-alanyl-gamma-D-glutamyl-meso-2,6-diaminopimelate + D-Alanyl-D-alanine <=> ADP + Orthophosphate + UDP-N-acetylmuramoyl-L-alanyl-D-glutamyl-6-carboxy-L-lysyl-D-alanyl-D-alanine (R04617, EC 6.3.2.10). Catalysed by UDP-N-acetylmuramoyl-tripeptide--D-alanyl-D-alanine ligase: murF.
- UDP-N-acetylmuramoyl-L-alanyl-D-glutamyl-6-carboxy-L-lysyl-D-alanyl-D-alanine + di-trans,poly-cis-Undecaprenyl phosphate => Undecaprenyl-diphospho-N-acetylmuramoyl-L-alanyl-D-glutamyl-meso-2,6-diaminopimeloyl-D-alanyl-D-alanine. UDP-N-acetylmuramoyl-L-alanyl-D-glutamyl-6-carboxy-L-lysyl-D-alanyl-D-alanine + di-trans,poly-cis-Undecaprenyl phosphate <=> UMP + Undecaprenyl-diphospho-N-acetylmuramoyl-L-alanyl-D-glutamyl-meso-2,6-diaminopimeloyl-D-alanyl-D-alanine (R05630, EC 2.7.8.13). Catalysed by phospho-N-acetylmuramoyl-pentapeptide-transferase: mraY.
- UDP-N-acetyl-3-(1-carboxyvinyl)-D-glucosamine => UDP-N-acetylmuramate. UDP-N-acetylmuramate + NADP+ <=> UDP-N-acetyl-3-(1-carboxyvinyl)-D-glucosamine + NADPH + H+ (R03192, EC 1.3.1.98). Catalysed by UDP-N-acetylmuramate dehydrogenase: murB.
- D-Alanine <=> D-Alanyl-D-alanine. ATP + 2 D-Alanine <=> ADP + Orthophosphate + D-Alanyl-D-alanine (R01150, EC 6.3.2.4). Catalysed by D-alanine-D-alanine ligase: ddl (SRM_01313), ddlA (SRM_02423).
- trans,trans-Farnesyl diphosphate => di-trans,poly-cis-Undecaprenyl diphosphate. trans,trans-Farnesyl diphosphate + 8 Isopentenyl diphosphate <=> di-trans,poly-cis-Undecaprenyl diphosphate + 8 Diphosphate (R06447, EC 2.5.1.31). Catalysed by undecaprenyl diphosphate synthase: uppS (SRM_02055).
- di-trans,poly-cis-Undecaprenyl diphosphate => di-trans,poly-cis-Undecaprenyl phosphate. di-trans,poly-cis-Undecaprenyl diphosphate + H2O <=> di-trans,poly-cis-Undecaprenyl phosphate + Orthophosphate (R05627, EC 3.6.1.27). Catalysed by undecaprenyl-diphosphatase: bacA (SRM_00416).

Other genes on the map:
- mcpA (SRM_00862): methyl-accepting chemotaxis protein [K05366; EC 2.4.99.28, 3.4.16.4]
- ftsW (SRM_00645): Cell division protein [K03588; EC 2.4.99.28]
- ftsW (SRM_02604): Bacterial cell division membrane protein [K05837; EC 2.4.99.28]
- mrdA (SRM_02603): penicillin-binding protein 2 [K05515; EC 3.4.16.4]
- ftsI (SRM_00641): penicillin-binding protein 3 [K03587; EC 3.4.16.4]
- dacB (SRM_01276): Penicillin-binding protein 4 [Precursor] [K07259; EC 3.4.16.4, 3.4.21.-]
- dacB (SRM_01961): D-alanyl-D-alanine carboxypeptidase [Precursor] [K07259; EC 3.4.16.4, 3.4.21.-]

The pathway described above: Peptidoglycan biosynthesis - Salinibacter ruber M8
KEGG pathway srm00550
Class: Metabolism > Glycan biosynthesis and metabolism
